One subsystem of Generic genome-scale metabolic model of Homo sapiens (QuantitativeBiology/ai-hackathon-humangem), a genome-scale metabolic model of Homo sapiens: 48 reactions and 10 genes.

1. 12,15,18,21-tetracosatetraenoyl-CoA oxidation
   12,15,18,21-tetracosatetraenoyl-CoA + 11 CoA + 7 FAD + 11 H2O + 11 NAD+ => 12 acetyl-CoA + 7 FADH2 + 11 H+ + 11 NADH  (peroxisome)

2. (9Z,12Z,15Z,18Z,21Z)-tetracosapentaenoyl-CoA oxidation
   (9Z,12Z,15Z,18Z,21Z)-tetracosapentaenoyl-CoA + 11 CoA + 6 FAD + 11 H2O + 11 NAD+ => 12 acetyl-CoA + 6 FADH2 + 11 H+ + 11 NADH  (peroxisome)

3. (9Z,12Z,15Z,18Z)-tetracosatetraenoyl-CoA oxidation
   (9Z,12Z,15Z,18Z)-tetracosatetraenoyl-CoA + 11 CoA + 11 FAD + 11 H2O + 11 NAD+ => 12 acetyl-CoA + 11 FADH2 + 3 H+ + 11 NADH  (peroxisome)

4. acyl-CoA oxidase (hexacosanoyl-CoA), EC 1.3.3.6
   FAD + hexacosanoyl-CoA => (2E)-hexacosenoyl-CoA + FADH2  (peroxisome)
   Genes: ACOX3 or ACOX1
   Evidence: PMID 7876265, 17458872

5. enoyl-CoA hydratase ((2E)-hexacosenoyl-CoA), EC 4.2.1.17
   (2E)-hexacosenoyl-CoA + H2O => 3-hydroxyhexacosanoyl-CoA  (peroxisome)
   Genes: HADHA and EHHADH and ECI1
   Evidence: PMID 16385454, 8902629, 9089413

6. 3-hydroxyacyl-CoA dehydrogenase (3-hydroxyhexacosanoyl-CoA), EC 1.1.1.35, 1.1.1.211
   3-hydroxyhexacosanoyl-CoA + NAD+ => 3-oxohexacosanoyl-CoA + H+ + NADH  (peroxisome)
   Genes: ACAA1 and EHHADH and HSD17B4
   Evidence: PMID 16385454, 8902629, 9089413

7. acetyl-CoA C-acyltransferase (3-oxohexacosanoyl-CoA), EC 2.3.1.16
   3-oxohexacosanoyl-CoA + CoA => acetyl-CoA + tetracosanoyl-CoA  (peroxisome)
   Genes: ACAA1 and MYO5B
   Evidence: PMID 1679347

8. acyl-CoA oxidase (tetracosanoyl-CoA), EC 1.3.3.6
   FAD + tetracosanoyl-CoA => (2E)-tetracosenoyl-CoA + FADH2  (peroxisome)
   Genes: ACOX3 or ACOX1

9. enoyl-CoA hydratase ((2E)-tetracosenoyl-CoA), EC 4.2.1.17
   (2E)-tetracosenoyl-CoA + H2O => 3-hydroxytetracosanoyl-CoA  (peroxisome)
   Genes: HADHA and EHHADH and ECI1 and ECI2

10. 3-hydroxyacyl-CoA dehydrogenase (3-hydroxytetracosanoyl-CoA), EC 1.1.1.35, 1.1.1.211
   3-hydroxytetracosanoyl-CoA + NAD+ => 3-oxotetracosanoyl-CoA + H+ + NADH  (peroxisome)
   Genes: ACAA1 and EHHADH and HSD17B4

11. acetyl-CoA C-acyltransferase (3-oxotetracosanoyl-CoA), EC 2.3.1.16
   3-oxotetracosanoyl-CoA + CoA => acetyl-CoA + docosanoyl-CoA  (peroxisome)
   Genes: ACAA1 and MYO5B

12. acyl-CoA oxidase (docosanoyl-CoA), EC 1.3.3.6
   docosanoyl-CoA + FAD => (2E)-docosenoyl-CoA + FADH2  (peroxisome)
   Genes: ACOX3 or ACOX1

13. enoyl-CoA hydratase ((2E)-docosenoyl-CoA), EC 4.2.1.17
   (2E)-docosenoyl-CoA + H2O => 3-hydroxydocosanoyl-CoA  (peroxisome)
   Genes: EHHADH or HSD17B4

14. 3-hydroxyacyl-CoA dehydrogenase (3-hydroxydocosanoyl-CoA), EC 1.1.1.35, 1.1.1.211
   3-hydroxydocosanoyl-CoA + NAD+ => 3-oxodocosanoyl-CoA + H+ + NADH  (peroxisome)
   Genes: ACAA1 and EHHADH and HSD17B4

15. acetyl-CoA C-acyltransferase (3-oxodocosanoyl-CoA), EC 2.3.1.16
   3-oxodocosanoyl-CoA + CoA => acetyl-CoA + eicosanoyl-CoA  (peroxisome)
   Genes: ACAA1 and MYO5B

16. acyl-CoA oxidase (eicosanoyl-CoA), EC 1.3.3.6
   eicosanoyl-CoA + FAD => (2E)-eicosenoyl-CoA + FADH2  (peroxisome)
   Genes: ACOX3 or ACOX1

17. enoyl-CoA hydratase ((2E)-eicosenoyl-CoA), EC 4.2.1.17
   (2E)-eicosenoyl-CoA + H2O => 3-hydroxyeicosanoyl-CoA  (peroxisome)
   Genes: HADHA and EHHADH and ECI1 and ECI2

18. 3-hydroxyacyl-CoA dehydrogenase (3-hydroxyeicosanoyl-CoA), EC 1.1.1.35, 1.1.1.211
   3-hydroxyeicosanoyl-CoA + NAD+ => 3-oxoeicosanoyl-CoA + H+ + NADH  (peroxisome)
   Genes: ACAA1 and EHHADH and HSD17B4

19. acetyl-CoA C-acyltransferase (3-oxoeicosanoyl-CoA), EC 2.3.1.16
   3-oxoeicosanoyl-CoA + CoA => acetyl-CoA + stearoyl-CoA  (peroxisome)
   Genes: ACAA1 and MYO5B

20. acyl-CoA oxidase (stearoyl-CoA), EC 1.3.3.6
   FAD + stearoyl-CoA => (2E)-octadecenoyl-CoA + FADH2  (peroxisome)
   Genes: ACOX3 or ACOX1

21. enoyl-CoA hydratase ((2E)-octadecenoyl-CoA), EC 4.2.1.17
   (2E)-octadecenoyl-CoA + H2O => 3-hydroxyoctadecanoyl-CoA  (peroxisome)
   Genes: HADHA and EHHADH and ECI1 and ECI2

22. 3-hydroxyacyl-CoA dehydrogenase (3-hydroxyoctadecanoyl-CoA), EC 1.1.1.35, 1.1.1.211
   3-hydroxyoctadecanoyl-CoA + NAD+ => 3-oxooctadecanoyl-CoA + H+ + NADH  (peroxisome)
   Genes: ACAA1 and EHHADH and HSD17B4

23. acetyl-CoA C-acyltransferase (3-oxooctadecanoyl-CoA), EC 2.3.1.16
   3-oxooctadecanoyl-CoA + CoA => acetyl-CoA + palmitoyl-CoA  (peroxisome)
   Genes: ACAA1 and MYO5B

24. acyl-CoA oxidase (palmitoyl-CoA), EC 1.3.3.6
   FAD + palmitoyl-CoA => (2E)-hexadecenoyl-CoA + FADH2  (peroxisome)
   Genes: ACOX3 or ACOX1
   Evidence: PMID 17603022, 6240978, 7876265

25. (S)-3-Hydroxyhexadecanoyl-CoA hydro-lyase, EC 4.2.1.17
   (2E)-hexadecenoyl-CoA + H2O => (S)-3-hydroxyhexadecanoyl-CoA  (peroxisome)
   Genes: HADHA and EHHADH and ECI1 and ECI2
   Evidence: PMID 8012501, 8188243

26. (S)-3-Hydroxyhexadecanoyl-CoA:NAD+ oxidoreductase, EC 1.1.1.35, 1.1.1.211
   (S)-3-hydroxyhexadecanoyl-CoA + NAD+ => 3-oxopalmitoyl-CoA + H+ + NADH  (peroxisome)
   Genes: ACAA1 and EHHADH and HSD17B4
   Evidence: PMID 10231530, 10329704, 1550553, 1651711, 7150615, 8188243, 8687463, 9553139

27. myristoyl-CoA:acetylCoA C-myristoyltransferase, EC 2.3.1.16
   3-oxopalmitoyl-CoA + CoA => acetyl-CoA + myristoyl-CoA  (peroxisome)
   Genes: ACAA1 and MYO5B
   Evidence: PMID 10706581, 1121274, 1679347, 3194209, 6378901, 8241273

28. acyl-CoA oxidase (myristoyl-CoA), EC 1.3.3.6
   FAD + myristoyl-CoA => (2E)-tetradecenoyl-CoA + FADH2  (peroxisome)
   Genes: ACOX3 or ACOX1
   Evidence: PMID 17603022, 6240978, 7876265

29. (S)-3-Hydroxytetradecanoyl-CoA hydro-lyase, EC 4.2.1.17
   (2E)-tetradecenoyl-CoA + H2O => (S)-3-hydroxytetradecanoyl-CoA  (peroxisome)
   Genes: HADHA and EHHADH and ECI1 and ECI2
   Evidence: PMID 8012501, 8188243

30. (S)-3-Hydroxytetradecanoyl-CoA:NAD+ oxidoreductase, EC 1.1.1.35, 1.1.1.211
   (S)-3-hydroxytetradecanoyl-CoA + NAD+ => 3-oxotetradecanoyl-CoA + H+ + NADH  (peroxisome)
   Genes: ACAA1 and EHHADH and HSD17B4
   Evidence: PMID 10231530, 10329704, 1550553, 1651711, 7150615, 8188243, 8687463, 9553139

31. Lauroyl-CoA:acetyl-CoA C-acyltransferase, EC 2.3.1.16
   3-oxotetradecanoyl-CoA + CoA => acetyl-CoA + lauroyl-CoA  (peroxisome)
   Genes: ACAA1 and MYO5B
   Evidence: PMID 1121274, 1679347, 3194209, 6378901, 8241273

32. acyl-CoA oxidase (lauroyl-CoA), EC 1.3.3.6
   FAD + lauroyl-CoA => (2E)-dodecenoyl-CoA + FADH2  (peroxisome)
   Genes: ACOX3 or ACOX1
   Evidence: PMID 17603022, 6240978, 7876265

33. (S)-3-Hydroxydodecanoyl-CoA hydro-lyase, EC 4.2.1.17
   (2E)-dodecenoyl-CoA + H2O => (S)-3-hydroxydodecanoyl-CoA  (peroxisome)
   Genes: HADHA and EHHADH and ECI1 and ECI2
   Evidence: PMID 8012501, 8188243

34. (S)-3-hydroxydodecanoyl-CoA:NAD+ oxidoreductase, EC 1.1.1.35, 1.1.1.211
   (S)-3-hydroxydodecanoyl-CoA + NAD+ => 3-oxododecanoyl-CoA + H+ + NADH  (peroxisome)
   Genes: ACAA1 and EHHADH and HSD17B4
   Evidence: PMID 10231530, 10329704, 1550553, 1651711, 7150615, 8188243, 8687463, 9553139

35. Decanoyl-CoA:acetyl-CoA C-acyltransferase, EC 2.3.1.16
   3-oxododecanoyl-CoA + CoA => acetyl-CoA + decanoyl-CoA  (peroxisome)
   Genes: ACAA1 and MYO5B
   Evidence: PMID 1121274, 1679347, 3194209, 6378901, 8241273

36. acyl-CoA oxidase (decanoyl-CoA), EC 1.3.3.6
   decanoyl-CoA + FAD => (2E)-decenoyl-CoA + FADH2  (peroxisome)
   Genes: ACOX3 or ACOX1
   Evidence: PMID 17603022, 6240978, 7876265

37. (S)-Hydroxydecanoyl-CoA hydro-lyase, EC 4.2.1.17
   (2E)-decenoyl-CoA + H2O => (S)-hydroxydecanoyl-CoA  (peroxisome)
   Genes: EHHADH or HSD17B4
   Evidence: PMID 8012501, 8188243

38. (S)-hydroxydecanoyl-CoA:NAD+ oxidoreductase, EC 1.1.1.35, 1.1.1.211
   (S)-hydroxydecanoyl-CoA + NAD+ => 3-oxodecanoyl-CoA + H+ + NADH  (peroxisome)
   Genes: ACAA1 and EHHADH and HSD17B4
   Evidence: PMID 10231530, 10329704, 1550553, 1651711, 7150615, 8188243, 8687463, 9553139

39. Octanoyl-CoA:acetyl-CoA C-acyltransferase, EC 2.3.1.16
   3-oxodecanoyl-CoA + CoA => acetyl-CoA + octanoyl-CoA  (peroxisome)
   Genes: ACAA1 or SCP2
   Evidence: PMID 1121274, 1679347, 3194209, 6378901, 8241273

40. acyl-CoA oxidase (octanoyl-CoA), EC 1.3.3.6
   FAD + octanoyl-CoA => (2E)-octenoyl-CoA + FADH2  (peroxisome)
   Genes: ACOX3 or ACOX1
   Evidence: PMID 13295225, 3597357

41. (S)-Hydroxyoctanoyl-CoA hydro-lyase, EC 4.2.1.17
   (2E)-octenoyl-CoA + H2O => (S)-hydroxyoctanoyl-CoA  (peroxisome)
   Genes: HADHA and EHHADH and ECI1 and ECI2
   Evidence: PMID 8012501, 8188243, 13295248

42. (S)-hydroxyoctanoyl-CoA:NAD+ oxidoreductase, EC 1.1.1.35, 1.1.1.211
   (S)-hydroxyoctanoyl-CoA + NAD+ => 3-oxooctanoyl-CoA + H+ + NADH  (peroxisome)
   Genes: ACAA1 and EHHADH and HSD17B4
   Evidence: PMID 10231530, 10329704, 1550553, 1651711, 7150615, 8188243, 8687463, 9553139, 8687463

43. Hexanoyl-CoA:acetyl-CoA C-acyltransferase, EC 2.3.1.16
   3-oxooctanoyl-CoA + CoA => acetyl-CoA + hexanoyl-CoA  (peroxisome)
   Genes: ACAA1 and MYO5B
   Evidence: PMID 1121274, 1679347, 3194209, 6378901, 8241273, 1550553

44. acyl-CoA oxidase (hexanoyl-CoA), EC 1.3.3.6
   FAD + hexanoyl-CoA => (2E)-hexenoyl-CoA + FADH2  (peroxisome)
   Genes: ACOX3 or ACOX1
   Evidence: PMID 13295225, 3597357

45. (S)-Hydroxyhexanoyl-CoA hydro-lyase, EC 4.2.1.17
   (2E)-hexenoyl-CoA + H2O => (S)-hydroxyhexanoyl-CoA  (peroxisome)
   Genes: HADHA and EHHADH and ECI1 and ECI2
   Evidence: PMID 8012501, 8188243, 13295248

46. (S)-hydroxyhexanoyl-CoA:NAD+ oxidoreductase, EC 1.1.1.35, 1.1.1.211
   (S)-hydroxyhexanoyl-CoA + NAD+ => 3-oxohexanoyl-CoA + H+ + NADH  (peroxisome)
   Genes: ACAA1 and EHHADH and HSD17B4
   Evidence: PMID 10231530, 10329704, 1550553, 1651711, 7150615, 8188243, 8687463, 9553139, 8687463

47. butanoyl-CoA:acetyl-CoA C-butanoyltransferase, EC 2.3.1.16
   3-oxohexanoyl-CoA + CoA => acetyl-CoA + butyryl-CoA  (peroxisome)
   Genes: ACAA1 and MYO5B
   Evidence: PMID 10806397, 1121274, 1679347, 1735445, 1979337, 2048733, 3194209, 6378901, 8241273, 1550553

48. (S)-3-Hydroxybutanoyl-CoA:NAD+ oxidoreductase, EC 1.1.1.35, 1.1.1.211
   (S)-3-hydroxybutyryl-CoA + NAD+ => acetoacetyl-CoA + H+ + NADH  (peroxisome)
   Genes: ACAA1 and EHHADH and HSD17B4
   Evidence: PMID 10231530, 10329704, 1651711, 1735445, 6773478, 7150615, 8188243, 8687463, 9553139, 8687463, 10231530

Genes: ACOX3, ACOX1, HADHA, EHHADH, ECI1, ACAA1, HSD17B4, MYO5B, ECI2, SCP2

Subsystem: Beta oxidation of even-chain fatty acids (peroxisomal)